A KEGG organism pathway
Organism: Nocardioides sp. LMS-CY (Prokaryotes > Bacteria > Actinomycetota > Nocardioides)
Genes are placed on KEGG's reference pathway by orthology. The organism may not use every step.
Only part of this genome's gene assignments is listed here.

[Genes]
  rplA (KM427_04695): large subunit ribosomal protein L1 [K02863]
  rplJ (KM427_04705): large subunit ribosomal protein L10 [K02864]
  rplK (KM427_04690): large subunit ribosomal protein L11 [K02867]
  rplN (KM427_21710): large subunit ribosomal protein L14 [K02874]
  rplO (KM427_21665): large subunit ribosomal protein L15 [K02876]
  rplP (KM427_21725): large subunit ribosomal protein L16 [K02878]
  rplQ (KM427_21600): large subunit ribosomal protein L17 [K02879]
  rplR (KM427_21680): large subunit ribosomal protein L18 [K02881]
  rplT (KM427_14825): large subunit ribosomal protein L20 [K02887]
  rplU (KM427_18570): large subunit ribosomal protein L21 [K02888]
  rplV (KM427_21735): large subunit ribosomal protein L22 [K02890]
  rplW (KM427_21750): large subunit ribosomal protein L23 [K02892]
  rplX (KM427_21705): large subunit ribosomal protein L24 [K02895]
  rpmA (KM427_18565): large subunit ribosomal protein L27 [K02899]
  rpmB (KM427_09865): large subunit ribosomal protein L28 [K02902]
  rpmC (KM427_21720): large subunit ribosomal protein L29 [K02904]
  rplC (KM427_21760): large subunit ribosomal protein L3 [K02906]
  rpmD (KM427_21670): large subunit ribosomal protein L30 [K02907]
  rpmE (KM427_09000): large subunit ribosomal protein L31 [K02909]
  rpmF (KM427_00170): large subunit ribosomal protein L32 [K02911]
  rpmF (KM427_09895): large subunit ribosomal protein L32 [K02911]
  rpmG (KM427_04610): large subunit ribosomal protein L33 [K02913]
  rpmH (KM427_25375): large subunit ribosomal protein L34 [K02914]
  rpmI (KM427_14830): large subunit ribosomal protein L35 [K02916]
  rpmJ (KM427_21625): large subunit ribosomal protein L36 [K02919]
  rplE (KM427_21700): large subunit ribosomal protein L5 [K02931]
  rplL (KM427_04710): large subunit ribosomal protein L7/L12 [K02935]
  rplI (KM427_25185): large subunit ribosomal protein L9 [K02939]
  rpsA (KM427_11445): small subunit ribosomal protein S1 [K02945]
  rpsK (KM427_21615): small subunit ribosomal protein S11 [K02948]
  rpsL (KM427_21865): small subunit ribosomal protein S12 [K02950]
  rpsM (KM427_21620): small subunit ribosomal protein S13 [K02952]
  rpsO (KM427_10375): small subunit ribosomal protein S15 [K02956]
  rpsP (KM427_10010): small subunit ribosomal protein S16 [K02959]
  rpsQ (KM427_21715): small subunit ribosomal protein S17 [K02961]
  rpsR (KM427_25190): small subunit ribosomal protein S18 [K02963]
  rpsS (KM427_21740): small subunit ribosomal protein S19 [K02965]
  rpsB (KM427_10090): small subunit ribosomal protein S2 [K02967]
  rpsC (KM427_21730): small subunit ribosomal protein S3 [K02982]
  rpsD (KM427_21610): small subunit ribosomal protein S4 [K02986]
  rpsE (KM427_21675): small subunit ribosomal protein S5 [K02988]
  rpsF (KM427_25200): small subunit ribosomal protein S6 [K02990]
  rpsG (KM427_21860): small subunit ribosomal protein S7 [K02992]
  rpsH (KM427_21690): small subunit ribosomal protein S8 [K02994]
  rpsI (KM427_21485): small subunit ribosomal protein S9 [K02996]

Name of this pathway: Ribosome - Nocardioides sp. LMS-CY
KEGG pathway nocl03010
Class: Genetic Information Processing > Translation
